Nucleotide interconversion in Roseburia inulinivorans DSM 16841
Subsystem of AGORA2 Roseburia inulinivorans DSM 16841, a genome-scale metabolic model of Roseburia inulinivorans DSM 16841, version 2.01. It holds 43 reactions and 23 genes.

- AMP + ATP ⇌ 2 ADP in the cytosol. Adenylate Kinase (EC 2.7.4.3), encoded by 622312.4.1854_17.peg.
- AMP + dTTP ⇌ ADP + dTDP in the cytosol. adenylate kinase (dTTP), encoded by 622312.4.1854_17.peg.
- AMP + GTP ⇌ ADP + GDP in the cytosol. Adentylate Kinase (GTP) (EC 2.7.4.10, 2.7.4.4), encoded by 622312.4.1854_17.peg.
- ADPribose + H2O → AMP + 2 H+ + alpha-D-Ribose 5-phosphate in the cytosol. ADPribose Diphosphatase (EC 3.6.1.13), encoded by 622312.4.peg.1111.
- L-aspartate + GTP + IMP → N6-(1,2-Dicarboxyethyl)-AMP + GDP + 2 H+ + phosphate in the cytosol. Adenylosuccinate Synthase (EC 6.3.4.4), encoded by 622312.4.321.peg.
- H2O + adenosine 3,5-bismonophosphate(4-) → AMP + phosphate in the cytosol. 3, 5-Bisphosphate Nucleotidase (EC 3.1.3.7, 3.1.3.97), no gene assigned.
- ATP + Ammonium + UTP → ADP + CTP + 2 H+ + phosphate in the cytosol. CTP Synthase (NH3) (EC 6.3.4.2), encoded by 622312.4.peg.3081.
- AMP + CTP ⇌ ADP + CDP in the cytosol. adenylate kinase (CTP), encoded by 622312.4.1854_17.peg.
- ATP + CMP ⇌ ADP + CDP in the cytosol. Cytidylate Kinase (CMP) (EC 2.7.4.14, 2.7.4.25), encoded by 622312.4.peg.3068 or 622312.4.peg.3331 or 622312.4.peg.3897 or 622312.4.peg.449 or 622312.4.peg.631.
- CTP + Reduced thioredoxin → dCTP + H2O + Oxidized thioredoxin in the cytosol. ribonucleoside-triphosphate reductase (CTP) (EC 1.17.4.2), encoded by 622312.4.peg.2372.
- AMP + dCTP ⇌ ADP + dCDP in the cytosol. adenylate kinase (dCTP), encoded by 622312.4.1854_17.peg.
- ATP + dCMP ⇌ ADP + dCDP in the cytosol. Cytidylate Kinase (dCMP) (EC 2.7.4.13, 2.7.4.14, 2.7.4.25), encoded by 622312.4.peg.3068 or 622312.4.peg.3331 or 622312.4.peg.3897 or 622312.4.peg.449 or 622312.4.peg.631.
- ATP + Cytidine → ADP + CMP + H+ in the cytosol. ATPcytidine 5-Phosphotransferase (EC 2.7.1.213, 2.7.1.48), encoded by 622312.4.peg.2699 or 622312.4.peg.3146.
- Cytidine + GTP → CMP + GDP + H+ in the cytosol. cytidine kinase (GTP) (EC 2.7.1.213, 2.7.1.48), encoded by 622312.4.peg.2699 or 622312.4.peg.3146.
- Cytidine + ITP(3-) → CMP + H+ + IDP(3-) in the cytosol. ITPcytidine 5-phosphotransferase (EC 2.7.4.14), encoded by 622312.4.peg.3068 or 622312.4.peg.3331 or 622312.4.peg.3897 or 622312.4.peg.449 or 622312.4.peg.631.
- Cytidine + UTP → CMP + H+ + UDP in the cytosol. UTPcytidine 5-phosphotransferase (EC 2.7.1.48), encoded by 622312.4.peg.2699 or 622312.4.peg.3146.
- ATP + dGMP ⇌ ADP + dGDP in the cytosol. Deoxyguanylate Kinase (dGMP:ATP) (EC 2.7.4.12, 2.7.4.13, 2.7.4.8), encoded by 622312.4.peg.3275.
- AMP + dGTP ⇌ ADP + dGDP in the cytosol. adenylate kinase (dGTP), encoded by 622312.4.1854_17.peg.
- Deoxyuridine + phosphate ⇌ 2-Deoxy-D-ribose 1-phosphate + uracil in the cytosol. Deoxyuridine Phosphorylase (EC 2.4.2.1, 2.4.2.2, 2.4.2.3, 2.4.2.4), encoded by 622312.4.peg.37.
- H2O + IMP + NAD+ → H+ + NADH + Xanthosine 5-phosphate in the cytosol. IMP Dehydrogenase (EC 1.1.1.205), encoded by 622312.4.188_19.peg.
- ATP + L-glutamine + H2O + Xanthosine 5-phosphate → AMP + L-glutamate + GMP + 2 H+ + Diphosphate in the cytosol. GMP Synthase (EC 6.3.5.2), encoded by 622312.4.268_17.peg or 622312.4.938_17.peg.
- ATP + GMP ⇌ ADP + GDP in the cytosol. Guanylate Kinase (GMP:ATP) (EC 2.7.4.8), encoded by 622312.4.peg.3275.
- dATP + GMP ⇌ dADP + GDP in the cytosol. guanylate kinase (GMPdATP) (EC 2.7.4.8), encoded by 622312.4.peg.3275.
- AMP + dATP ⇌ ADP + dADP in the cytosol. adenylate kinase (dATP), encoded by 622312.4.1854_17.peg.
- ATP + dAMP(2-) ⇌ ADP + dADP in the cytosol. ATP:AMP Phosphotransferase Ec:2.7.4.11, encoded by 622312.4.peg.1854.
- GMP + H2O → Guanosine + phosphate in the cytosol. 5-Nucleotidase (GMP) (EC 3.1.3.5), encoded by 622312.4.peg.780.
- H2O + Xanthosine 5-phosphate → phosphate + xanthosine in the cytosol. 5-Nucleotidase (XMP) (EC 3.1.3.5), encoded by 622312.4.peg.780.
- phosphate + xanthosine ⇌ alpha-D-Ribose 1-phosphate + Xanthine in the cytosol. Purine-Nucleoside Phosphorylase (Xanthosine) (EC 2.4.2.-, 2.4.2.1), encoded by 622312.4.peg.37.
- Adenosine + phosphate ⇌ Adenine + alpha-D-Ribose 1-phosphate in the cytosol. Purine-Nucleoside Phosphorylase (Adenosine) (EC 2.4.2.1), encoded by 622312.4.peg.37.
- dAMP(2-) + H2O → 2-deoxyadenosine + phosphate in the cytosol. 5-Nucleotidase (dAMP) (EC 3.1.3.5, 3.1.3.89), encoded by 622312.4.peg.780.
- AMP + H2O → Adenosine + phosphate in the cytosol. 5-Nucleotidase (AMP) (EC 3.1.3.5), encoded by 622312.4.peg.780.
- dGMP + H2O → Deoxyguanosine + phosphate in the cytosol. 5-Nucleotidase (dGMP) (EC 3.1.3.5, 3.1.3.89), encoded by 622312.4.peg.780.
- ATP + Reduced thioredoxin → dATP + H2O + Oxidized thioredoxin in the cytosol. ribonucleoside-triphosphate reductase (ATP) (EC 1.17.4.2), encoded by 622312.4.peg.2372.
- GTP + Reduced thioredoxin → dGTP + H2O + Oxidized thioredoxin in the cytosol. ribonucleoside-triphosphate reductase (GTP) (EC 1.17.4.2), encoded by 622312.4.peg.2372.
- dGTP + H2O → Deoxyguanosine + triphosphate(5-) in the cytosol. Nucleoside triphosphate tripolyhydrolase (EC 3.1.5.1), encoded by 622312.4.peg.3054.
- AMP + triphosphate(5-) ⇌ ADP + Diphosphate in the cytosol. adenylate kinase (Inorganic triphosphate) (EC 2.7.4.3), encoded by 622312.4.peg.1854.
- Reduced thioredoxin + UTP → dUTP + H2O + Oxidized thioredoxin in the cytosol. ribonucleoside-triphosphate reductase (UTP) (EC 1.17.4.2), encoded by 622312.4.peg.2372.
- AMP + dUTP ⇌ ADP + dUDP in the cytosol. adenylate kinase (dUTP), encoded by 622312.4.1854_17.peg.
- ATP + dUMP ⇌ ADP + dUDP in the cytosol. ATP:dUMP Phosphotransferase (EC 3.2.1.18), encoded by 622312.4.peg.907.
- dUMP + 5,10-Methylenetetrahydrofolate → 7,8-Dihydrofolate + dTMP in the cytosol. Thymidylate Synthase (EC 2.1.1.45), encoded by 622312.4.2605_20.peg.
- ATP + dTMP → ADP + dTDP in the cytosol. DTMP Kinase (EC 2.7.4.12, 2.7.4.13, 2.7.4.9), encoded by 622312.4.peg.1608.
- ATP + UMP ⇌ ADP + UDP in the cytosol. UMP Kinase (EC 2.7.4.14, 2.7.4.22, 2.7.4.4), encoded by 622312.4.peg.907.
- AMP + UTP ⇌ ADP + UDP in the cytosol. Uridine triphosphate:AMP phosphotransferase (EC 2.7.4.10), encoded by 622312.4.1854_17.peg.

Genes: 622312.4.1854_17.peg, 622312.4.peg.1854, 622312.4.peg.1111, 622312.4.321.peg, 622312.4.peg.3081, 622312.4.peg.2699, 622312.4.peg.3146, 622312.4.peg.3068, 622312.4.peg.3331, 622312.4.peg.3897, 622312.4.peg.449, 622312.4.peg.631, 622312.4.peg.3275, 622312.4.peg.1608, 622312.4.peg.37, 622312.4.268_17.peg, 622312.4.938_17.peg, 622312.4.188_19.peg, 622312.4.peg.780, 622312.4.peg.3054, 622312.4.peg.2372, 622312.4.2605_20.peg, 622312.4.peg.907